Aflatoxin biosynthesis in Bacillus subtilis subsp. subtilis str. BSP1
Subsystem of Path2Models BMID000000142751, a genome-scale metabolic model of Bacillus subtilis subsp. subtilis str. BSP1. It holds 1 reaction and 5 genes.
The model assigns no subsystems; reactions are grouped by the KEGG pathway of their KEGG reaction, so a group may be only a fragment of its pathway. Arrows are two-way because the pipeline did not curate directions.

1. Acetyl-CoA:carbon-dioxide ligase (ADP-forming), EC 6.4.1.2
   H(+) + malonyl-CoA(5-) + ADP + phosphate ⇌ acetyl-CoA(4-) + ATP + bicarbonate  (intracellular)
   Genes: A7A1_0712 or A7A1_0760 or A7A1_0761 or A7A1_3607 or A7A1_3608

Genes: A7A1_0712, A7A1_0760, A7A1_0761, A7A1_3607, A7A1_3608